Path2Models BMID000000141481: Fatty acid biosynthesis
Organism: Gardnerella vaginalis (strain ATCC 14019 / 317)
45 reactions and 10 genes.
The model assigns no subsystems; reactions are grouped by the KEGG pathway of their KEGG reaction, so a group may be only a fragment of its pathway. Arrows are two-way because the pipeline did not curate directions.

1. R07763, EC 1.1.1.100
   H(+) + 3-Oxostearoyl-[acp] + NADPH <=> 3-Hydroxyoctadecanoyl-[acp] + NADP(+)  (intracellular)
   Genes: HMPREF0421_20694 or HMPREF0421_21015 or HMPREF0421_21228

2. R07764, EC 4.2.1.134
   H2O + (2E)-Octadecenoyl-[acp] <=> 3-Hydroxyoctadecanoyl-[acp]  (intracellular)
   Genes: HMPREF0421_21228

3. (3R)-3-Hydroxypalmitoyl-[acyl-carrier-protein]:NADP+ oxidoreductase, EC 1.1.1.100, 2.3.1.85, 2.3.1.86
   H(+) + 3-oxopalmitoyl-[acyl-carrier protein] + NADPH <=> (3R)-3-Hydroxypalmitoyl-[acyl-carrier protein] + NADP(+)  (intracellular)
   Genes: HMPREF0421_20694 or HMPREF0421_21015 or HMPREF0421_21228

4. (3R)-3-Hydroxypalmitoyl-[acyl-carrier-protein] hydro-lyase, EC 2.3.1.85, 2.3.1.86, 4.2.1.59, 4.2.1.61
   H2O + trans-Hexadec-2-enoyl-[acp] <=> (3R)-3-Hydroxypalmitoyl-[acyl-carrier protein]  (intracellular)
   Genes: HMPREF0421_21228

5. (3R)-3-Hydroxytetradecanoyl-[acyl-carrier-protein]:NADP+ oxidoreductase, EC 1.1.1.100, 2.3.1.85, 2.3.1.86
   H(+) + 3-Oxotetradecanoyl-[acp] + NADPH <=> (3R)-3-Hydroxytetradecanoyl-[acyl-carrier protein] + NADP(+)  (intracellular)
   Genes: HMPREF0421_20694 or HMPREF0421_21015 or HMPREF0421_21228

6. (3R)-3-Hydroxypalmitoyl-[acyl-carrier-protein] hydro-lyase, EC 2.3.1.85, 2.3.1.86, 4.2.1.59, 4.2.1.61
   H2O + trans-Tetradec-2-enoyl-[acp] <=> (3R)-3-Hydroxytetradecanoyl-[acyl-carrier protein]  (intracellular)
   Genes: HMPREF0421_21228

7. (3R)-3-Hydroxydodecanoyl-[acyl-carrier-protein]:NADP+ oxidoreductase, EC 1.1.1.100, 2.3.1.85, 2.3.1.86
   H(+) + 3-Oxododecanoyl-[acp] + NADPH <=> (R)-3-Hydroxydodecanoyl-[acp] + NADP(+)  (intracellular)
   Genes: HMPREF0421_20694 or HMPREF0421_21015 or HMPREF0421_21228

8. (3R)-3-Hydroxybutanoyl-[acyl-carrier-protein] hydro-lyase, EC 2.3.1.85, 2.3.1.86, 4.2.1.58, 4.2.1.59, 4.2.1.60, 4.2.1.61
   H2O + trans-Dodec-2-enoyl-[acp] <=> (R)-3-Hydroxydodecanoyl-[acp]  (intracellular)
   Genes: HMPREF0421_21228

9. (3R)-3-Hydroxydecanoyl-[acyl-carrier-protein]:NADP+ oxidoreductase, EC 1.1.1.100, 2.3.1.85, 2.3.1.86
   H(+) + 3-Oxodecanoyl-[acp] + NADPH <=> (3R)-3-Hydroxydecanoyl-[acyl-carrier protein] + NADP(+)  (intracellular)
   Genes: HMPREF0421_20694 or HMPREF0421_21015 or HMPREF0421_21228

10. (3R)-3-Hydroxybutanoyl-[acyl-carrier-protein] hydro-lyase, EC 2.3.1.85, 2.3.1.86, 4.2.1.58, 4.2.1.59, 4.2.1.60, 4.2.1.61
   H2O + trans-Dec-2-enoyl-[acp] <=> (3R)-3-Hydroxydecanoyl-[acyl-carrier protein]  (intracellular)
   Genes: HMPREF0421_21228

11. (3R)-3-Hydroxyoctanoyl-[acyl-carrier-protein]:NADP+ oxidoreductase, EC 1.1.1.100, 2.3.1.85, 2.3.1.86
   H(+) + 3-Oxooctanoyl-[acp] + NADPH <=> (3R)-3-Hydroxyoctanoyl-[acyl-carrier protein] + NADP(+)  (intracellular)
   Genes: HMPREF0421_20694 or HMPREF0421_21015 or HMPREF0421_21228

12. (3R)-3-Hydroxybutanoyl-[acyl-carrier-protein] hydro-lyase, EC 2.3.1.85, 2.3.1.86, 4.2.1.58, 4.2.1.59, 4.2.1.61
   H2O + trans-Oct-2-enoyl-[acp] <=> (3R)-3-Hydroxyoctanoyl-[acyl-carrier protein]  (intracellular)
   Genes: HMPREF0421_21228

13. (3R)-3-Hydroxyhexanoyl-[acyl-carrier-protein]:NADP+ oxidoreductase, EC 1.1.1.100, 2.3.1.85, 2.3.1.86
   H(+) + 3-Oxohexanoyl-[acp] + NADPH <=> (R)-3-Hydroxyhexanoyl-[acp] + NADP(+)  (intracellular)
   Genes: HMPREF0421_20694 or HMPREF0421_21015 or HMPREF0421_21228

14. (3R)-3-Hydroxybutanoyl-[acyl-carrier-protein] hydro-lyase, EC 2.3.1.85, 2.3.1.86, 4.2.1.58, 4.2.1.59
   H2O + trans-Hex-2-enoyl-[acp] <=> (R)-3-Hydroxyhexanoyl-[acp]  (intracellular)
   Genes: HMPREF0421_21228

15. (3R)-3-Hydroxybutanoyl-[acyl-carrier protein]:NADP+ oxidoreductase, EC 1.1.1.100, 2.3.1.85, 2.3.1.86
   H(+) + acetoacetyl-[acyl-carrier protein] + NADPH <=> NADP(+) + (3R)-3-Hydroxybutanoyl-[acyl-carrier protein]  (intracellular)
   Genes: HMPREF0421_20694 or HMPREF0421_21015 or HMPREF0421_21228

16. (3R)-3-Hydroxybutanoyl-[acyl-carrier-protein] hydro-lyase, EC 4.2.1.58, 4.2.1.59
   H2O + But-2-enoyl-[acyl-carrier protein] <=> (3R)-3-Hydroxybutanoyl-[acyl-carrier protein]  (intracellular)
   Genes: HMPREF0421_21228

17. Hexadecanoyl-[acyl-carrier protein:malonyl-CoA C-acyltransferase(decarboxylating, oxoacyl- and enoyl-reducing and thioester-hydrolysing), EC 1.3.1.10, 2.3.1.85
   H(+) + trans-Hexadec-2-enoyl-[acp] + NADPH <=> NADP(+) + palmitoyl-[acyl-carrier protein]  (intracellular)
   Genes: HMPREF0421_21228

18. Hexadecanoyl-[acyl-carrier protein]:malonyl-CoA C-acyltransferase(decarboxylating, oxoacyl- and enoyl-reducing), EC 1.3.1.9, 2.3.1.86
   H(+) + NADH(2-) + trans-Hexadec-2-enoyl-[acp] <=> NAD(+) + palmitoyl-[acyl-carrier protein]  (intracellular)
   Genes: HMPREF0421_21228

19. R07762, EC 2.3.1.179, 2.3.1.199, 2.3.1.41
   CO(2) + 3-Oxostearoyl-[acp] + holo-[acyl-carrier protein] <=> carboxyacetyl-[acyl-carrier protein] + palmitoyl-[acyl-carrier protein]  (intracellular)
   Genes: HMPREF0421_21228

20. Oleoyl-[acyl-carrier protein] hydrolase, EC 2.3.1.85, 3.1.2.14
   H2O + palmitoyl-[acyl-carrier protein] <=> H(+) + palmitate + holo-[acyl-carrier protein]  (intracellular)
   Genes: HMPREF0421_21228

21. acetyl-CoA:[acyl-carrier-protein] S-acetyltransferase, EC 2.3.1.179, 2.3.1.180, 2.3.1.38, 2.3.1.41, 2.3.1.85, 2.3.1.86
   CoA + acetyl-[acyl-carrier protein] <=> acetyl-CoA(4-) + holo-[acyl-carrier protein]  (intracellular)
   Genes: HMPREF0421_21228

22. Acyl-[acyl-carrier-protein]:malonyl-[acyl-carrier-protein] C-acyltransferase (decarboxylating), EC 2.3.1.179, 2.3.1.180, 2.3.1.41, 2.3.1.85, 2.3.1.86
   acetyl-[acyl-carrier protein] + carboxyacetyl-[acyl-carrier protein] <=> acetoacetyl-[acyl-carrier protein] + CO(2) + holo-[acyl-carrier protein]  (intracellular)
   Genes: HMPREF0421_21228

23. butyryl-[acyl-carrier protein]:malonyl-[acyl-carrier-protein] C-acyltransferase (decarboxylating), EC 2.3.1.179, 2.3.1.180, 2.3.1.41, 2.3.1.85, 2.3.1.86
   CO(2) + 3-Oxohexanoyl-[acp] + holo-[acyl-carrier protein] <=> carboxyacetyl-[acyl-carrier protein] + Butyryl-[acp]  (intracellular)
   Genes: HMPREF0421_21228

24. Butyryl-[acyl-carrier protein]:malonyl-CoA C-acyltransferase(decarboxylating, oxoacyl- and enoyl-reducing), EC 1.3.1.9, 2.3.1.86
   H(+) + NADH(2-) + But-2-enoyl-[acyl-carrier protein] <=> Butyryl-[acp] + NAD(+)  (intracellular)
   Genes: HMPREF0421_21228

25. Butyryl-[acyl-carrier protein]:malonyl-CoA C-acyltransferase(decarboxylating, oxoacyl- and enoyl-reducing and thioester-hydrolysing), EC 1.3.1.10
   H(+) + But-2-enoyl-[acyl-carrier protein] + NADPH <=> Butyryl-[acp] + NADP(+)  (intracellular)
   Genes: HMPREF0421_21228

26. Tetradecanoyl-[acyl-carrier protein]:malonyl-CoA C-acyltransferase(decarboxylating, oxoacyl- and enoyl-reducing and thioester-hydrolysing), EC 1.3.1.10, 2.3.1.85
   H(+) + trans-Tetradec-2-enoyl-[acp] + NADPH <=> NADP(+) + myristoyl-[acyl-carrier protein]  (intracellular)
   Genes: HMPREF0421_21228

27. Tetradecanoyl-[acyl-carrier protein]:malonyl-[acyl-carrier-protein] C-acyltransferase (decarboxylating), EC 2.3.1.179, 2.3.1.180, 2.3.1.41, 2.3.1.85, 2.3.1.86
   CO(2) + 3-oxopalmitoyl-[acyl-carrier protein] + holo-[acyl-carrier protein] <=> carboxyacetyl-[acyl-carrier protein] + myristoyl-[acyl-carrier protein]  (intracellular)
   Genes: HMPREF0421_21228

28. hexanoyl-[acyl-carrier protein]:malonyl-[acyl-carrier-protein] C-acyltransferase (decarboxylating), EC 2.3.1.179, 2.3.1.180, 2.3.1.41, 2.3.1.85, 2.3.1.86
   CO(2) + 3-Oxooctanoyl-[acp] + holo-[acyl-carrier protein] <=> carboxyacetyl-[acyl-carrier protein] + Hexanoyl-[acp]  (intracellular)
   Genes: HMPREF0421_21228

29. Hexanoyl-[acyl-carrier protein]:malonyl-CoA C-acyltransferase(decarboxylating, oxoacyl- and enoyl-reducing), EC 1.3.1.9, 2.3.1.86
   H(+) + NADH(2-) + trans-Hex-2-enoyl-[acp] <=> Hexanoyl-[acp] + NAD(+)  (intracellular)
   Genes: HMPREF0421_21228

30. Hexanoyl-[acyl-carrier protein]:oxoacyl- and enoyl-reducing and thioester-hydrolysing), EC 1.3.1.10, 2.3.1.85
   H(+) + trans-Hex-2-enoyl-[acp] + NADPH <=> Hexanoyl-[acp] + NADP(+)  (intracellular)
   Genes: HMPREF0421_21228

31. Dodecanoyl-[acyl-carrier protein]: malonyl-CoA C-acyltransferase(decarboxylating, oxoacyl- and enoyl-reducing and thioester-hydrolysing), EC 1.3.1.10, 2.3.1.85
   H(+) + trans-Dodec-2-enoyl-[acp] + NADPH <=> NADP(+) + a dodecanoyl-[acp]  (intracellular)
   Genes: HMPREF0421_21228

32. dodecanoyl-[acyl-carrier-protein]:malonyl-[acyl-carrier-protein] C-acyltransferase (decarboxylating), EC 2.3.1.179, 2.3.1.180, 2.3.1.41, 2.3.1.85, 2.3.1.86
   CO(2) + 3-Oxotetradecanoyl-[acp] + holo-[acyl-carrier protein] <=> carboxyacetyl-[acyl-carrier protein] + a dodecanoyl-[acp]  (intracellular)
   Genes: HMPREF0421_21228

33. Dodecanoyl-[acyl-carrier protein]:malonyl-CoA C-acyltransferase(decarboxylating, oxoacyl- and enoyl-reducing), EC 1.3.1.9, 2.3.1.86
   H(+) + NADH(2-) + trans-Dodec-2-enoyl-[acp] <=> a dodecanoyl-[acp] + NAD(+)  (intracellular)
   Genes: HMPREF0421_21228

34. Dodecanoyl-[acyl-carrier-protein] hydrolase, EC 3.1.2.14, 3.1.2.21
   H2O + a dodecanoyl-[acp] <=> H(+) + laurate + holo-[acyl-carrier protein]  (intracellular)

35. Octanoyl-[acyl-carrier protein]:malonyl-[acyl-carrier-protein] C-acyltransferase (decarboxylating), EC 2.3.1.179, 2.3.1.180, 2.3.1.41, 2.3.1.85, 2.3.1.86
   CO(2) + 3-Oxodecanoyl-[acp] + holo-[acyl-carrier protein] <=> carboxyacetyl-[acyl-carrier protein] + octanoyl-[acyl-carrier protein]  (intracellular)
   Genes: HMPREF0421_21228

36. Decanoyl-[acyl-carrier protein]:malonyl-[acyl-carrier-protein] C-acyltransferase (decarboxylating), EC 2.3.1.179, 2.3.1.180, 2.3.1.41, 2.3.1.85, 2.3.1.86
   CO(2) + 3-Oxododecanoyl-[acp] + holo-[acyl-carrier protein] <=> decanoyl-[acyl-carrier protein] + carboxyacetyl-[acyl-carrier protein]  (intracellular)
   Genes: HMPREF0421_21228

37. Decanoyl-[acyl-carrier protein]:malonyl-CoA C-acyltransferase(decarboxylating, oxoacyl- and enoyl-reducing), EC 1.3.1.9, 2.3.1.86
   H(+) + NADH(2-) + trans-Dec-2-enoyl-[acp] <=> decanoyl-[acyl-carrier protein] + NAD(+)  (intracellular)
   Genes: HMPREF0421_21228

38. Decanoyl-[acyl-carrier protein]:malonyl-CoA C-acyltransferase(decarboxylating, oxoacyl- and enoyl-reducing and thioester-hydrolysing), EC 1.3.1.10, 2.3.1.85
   H(+) + trans-Dec-2-enoyl-[acp] + NADPH <=> decanoyl-[acyl-carrier protein] + NADP(+)  (intracellular)
   Genes: HMPREF0421_21228

39. Octanoyl-[acyl-carrier protein]:malonyl-CoA C-acyltransferase(decarboxylating, oxoacyl- and enoyl-reducing and thioester-hydrolysing), EC 1.3.1.10, 2.3.1.85
   H(+) + trans-Oct-2-enoyl-[acp] + NADPH <=> NADP(+) + octanoyl-[acyl-carrier protein]  (intracellular)
   Genes: HMPREF0421_21228

40. Octanoyl-[acyl-carrier protein]:malonyl-CoA C-acyltransferase(decarboxylating, oxoacyl- and enoyl-reducing), EC 1.3.1.9, 2.3.1.86
   H(+) + NADH(2-) + trans-Oct-2-enoyl-[acp] <=> NAD(+) + octanoyl-[acyl-carrier protein]  (intracellular)
   Genes: HMPREF0421_21228

41. Tetradecanoyl-[acyl-carrier protein]:malonyl-CoA C-acyltransferase(decarboxylating, oxoacyl- and enoyl-reducing), EC 1.3.1.9, 2.3.1.86
   H(+) + NADH(2-) + trans-Tetradec-2-enoyl-[acp] <=> myristoyl-[acyl-carrier protein] + NAD(+)  (intracellular)
   Genes: HMPREF0421_21228

42. R07765, EC 1.3.1.93
   H(+) + NADH(2-) + (2E)-Octadecenoyl-[acp] <=> Octadecanoyl-[acyl-carrier protein] + NAD(+)  (intracellular)
   Genes: HMPREF0421_21228

43. R08163, EC 3.1.2.14
   stearate + holo-[acyl-carrier protein] <=> Octadecanoyl-[acyl-carrier protein] + H2O  (intracellular)
   Genes: HMPREF0421_21228

44. Acetyl-CoA:carbon-dioxide ligase (ADP-forming), EC 6.4.1.2
   H(+) + malonyl-CoA(5-) + ADP + phosphate <=> acetyl-CoA(4-) + ATP + bicarbonate  (intracellular)
   Genes: HMPREF0421_21230

45. Palmitate:CoA ligase (AMP-forming), EC 6.2.1.12, 6.2.1.3
   diphosphate(3-) + AMP + palmitoyl-CoA <=> palmitate + CoA + ATP  (intracellular)
   Genes: HMPREF0421_20727 or HMPREF0421_20805 or HMPREF0421_20952 or MetaCyc_GI3V_760_MONOMER or MetaCyc_GI3V_838_MONOMER or MetaCyc_GI3V_988_MONOMER

Genes: HMPREF0421_20694, HMPREF0421_21015, HMPREF0421_21228, HMPREF0421_20727, HMPREF0421_20805, HMPREF0421_20952, MetaCyc_GI3V_760_MONOMER, MetaCyc_GI3V_838_MONOMER, MetaCyc_GI3V_988_MONOMER, HMPREF0421_21230